One subsystem of 89014.75 (emmamglass/ProbioticsAndWomensHealth), a genome-scale metabolic model of Blautia luti: 3 reactions and 4 genes.
The model file names no subsystems; reactions are grouped by the subsystem or pathway that their identifiers have in BiGG, VMH, KEGG or MetaCyc, so a group may be only a fragment of its pathway.
The model names genes by KEGG entries, such as rum:CK1_13330. These are probably homologs, not this organism's own genes.

1. Glutamate Racemase, EC 5.1.1.3
   L-Glutamate <=> D-Glutamate  (cytosol)
   Genes: rum:CK1_13330

2. UDP-N-acetylmuramoyl-L-alanine:D-glutamate ligase(ADP-forming), EC 6.3.2.9
   UDP-N-acetylmuramoyl-L-alanine + ATP + D-Glutamate => UDP-N-acetylmuramoyl-L-alanyl-D-glutamate + ADP + Phosphate + H+  (cytosol)
   Genes: rum:CK1_22480

3. UDP-N-acetylmuramate:L-alanine ligase (ADP-forming), EC 6.3.2.8
   UDP-MurNAc + ATP + L-Alanine => UDP-N-acetylmuramoyl-L-alanine + ADP + Phosphate + H+  (cytosol)
   Genes: metz:METMT2_0819 or blab:EYS05_03780

Subsystem: D-Glutamine and D-glutamate metabolism